One subsystem of 1282.4634 (emmamglass/Bacterial_Pathogens_GENRE_Database), a genome-scale metabolic model of Staphylococcus epidermidis: 11 reactions and 16 genes.
The model file names no subsystems; reactions are grouped by the subsystem or pathway that their identifiers have in BiGG, VMH, KEGG or MetaCyc, so a group may be only a fragment of its pathway.
Identifiers like phc:BBI08_12110 are KEGG genes, often of other species, which seem to stand in for this genome's matching genes.

1. 5-amino-6-(5-phosphoribitylamino)uracil phosphatase, EC 3.1.3.-, 3.1.3.104
   5-Amino-6--5-phosphoribitylaminouracil + H2O → Phosphate + 4--1-D-Ribitylamino-5-aminouracil  (cytosol)
   Genes: phc:BBI08_12110 or lpk:LACPI_1550 or blh:BaLi_c38460 or seps:DP17_1963 or plut:EI981_15380 or skl:C7J89_03665 or mchc:CK556_00955

2. 5-amino-6-(D-ribitylamino)uracil butanedionetransferase, EC 2.5.1.78
   4--1-D-Ribitylamino-5-aminouracil + 3-4-dihydroxy-2-butanone4-phosphate → 2 H2O + Phosphate + H+ + 6-7-Dimethyl-8--1-D-ribityllumazine  (cytosol)
   Genes: ser:SERP1325

3. 6,7-Dimethyl-8-(1-D-ribityl)lumazine:6,7-dimethyl-8-(1-D-ribityl), EC 2.5.1.9
   2 6-7-Dimethyl-8--1-D-ribityllumazine + H+ → Riboflavin + 4--1-D-Ribitylamino-5-aminouracil  (cytosol)
   Genes: sep:SE1440

4. ATP:riboflavin 5'-phosphotransferase, EC 2.7.1.26
   Riboflavin + ATP ⇌ FMN + ADP  (cytosol)
   Genes: clo:HMPREF0868_0253 or sbr:SY1_23010 or ser:SERP0839

5. ATP:FMN adenylyltransferase, EC 2.7.7.2
   ATP + FMN → PPi + FAD  (cytosol)
   Genes: clo:HMPREF0868_0253 or sbr:SY1_23010 or ser:SERP0839

6. Fmn Hydrolase, EC 3.1.3.-, 3.1.3.102, 3.1.3.2
   H2O + FMN → Phosphate + H+ + Riboflavin  (cytosol)
   Genes: skl:C7J89_03665

7. GTP 7,8-8,9-dihydrolase (diphosphate-forming), EC 3.5.4.25
   3 H2O + GTP → 2,5-Diamino-6-(5'-phosphoribosylamino)-4-pyrimidineone + PPi + Formate + 3 H+  (cytosol)
   Genes: arn:CGK93_10245 or sep:SE1439

8. 2,5-Diamino-6-hydroxy-4-(5-phosphoribosylamino)-pyrimidine 2-aminohydrolase, EC 3.5.4.26
   H2O + H+ + 2,5-Diamino-6-(5'-phosphoribosylamino)-4-pyrimidineone → 5-Amino-6--5-phosphoribosylaminouracil + NH3  (cytosol)
   Genes: ser:SERP1328

9. 5-Amino-6-(5-Phosphoribitylamino)Uracil:Nadp+ 1'-Oxidoreductase, EC 1.1.1.193
   NADP + 5-Amino-6--5-phosphoribitylaminouracil ⇌ NADPH + H+ + 5-Amino-6--5-phosphoribosylaminouracil  (cytosol)
   Genes: ser:SERP1328

10. 3,4-Dihydroxy-2-butanone 4-phosphate synthase, EC 4.1.99.12
   D-Ribulose5-phosphate → 3-4-dihydroxy-2-butanone4-phosphate + Formate + H+  (cytosol)
   Genes: sep:SE1439

11. R09083, EC 1.13.11.79, 1.14.99.40
   O2 + FMNH2 → Dimethylbenzimidazole + H2O + D-Erythrose4-phosphate  (cytosol)
   Genes: mmal:CKJ54_22675

Subsystem: Riboflavin metabolism